One subsystem of FNEB6-bin-1 (celawson87/reverseEcology), a genome-scale metabolic model of an organism or community that the file does not name: 10 reactions and 9 genes.
The model file names no subsystems; reactions are grouped by the subsystem or pathway that their identifiers have in BiGG, VMH, KEGG or MetaCyc, so a group may be only a fragment of its pathway.

1. (S)-malate:NAD+ oxidoreductase, EC 1.1.1.299, 1.1.1.37
   NAD + L-Malate <=> NADH + Oxaloacetate + H+  (cytosol)
   Genes: FNEB6-bin-1_CDS_1815 or FNEB6-bin-1_CDS_1815

2. acetyl CoA oxaloacetate C acetyltransferase thioester hydrolysing, EC 2.3.3.1, 2.3.3.16, 2.3.3.3
   H2O + Acetyl-CoA + Oxaloacetate => CoA + H+ + Citrate  (cytosol)
   Genes: FNEB6-bin-1_CDS_2312 or FNEB6-bin-1_CDS_2762

3. citrate hydro lyase cis aconitate forming, EC 4.2.1.3, 4.2.1.4
   Citrate <=> H2O + cis-Aconitate  (cytosol)
   Genes: FNEB6-bin-1_CDS_2978

4. isocitrate hydro lyase cis aconitate forming, EC 4.2.1.3
   Isocitrate <=> H2O + cis-Aconitate  (cytosol)
   Genes: FNEB6-bin-1_CDS_2978

5. Succinate:CoA ligase (ADP-forming), EC 6.2.1.5
   ATP + CoA + Succinate <=> ADP + Phosphate + Succinyl-CoA  (cytosol)
   Genes: FNEB6-bin-1_CDS_1821 and FNEB6-bin-1_CDS_1820

6. S malate hydro lyase fumarate forming, EC 4.2.1.2
   L-Malate <=> H2O + Fumarate  (cytosol)
   Genes: FNEB6-bin-1_CDS_2179

7. Isocitrate:NADP+ oxidoreductase (decarboxylating), EC 1.1.1.42
   NADP + Isocitrate <=> NADPH + H+ + Oxalosuccinate  (cytosol)
   Genes: FNEB6-bin-1_CDS_1814

8. oxalosuccinate carboxy lyase 2 oxoglutarate forming, EC 1.1.1.42, 4.1.1.-
   H+ + Oxalosuccinate => CO2 + 2-Oxoglutarate  (cytosol)
   Genes: FNEB6-bin-1_CDS_1814

9. 2-Oxoglutarate:Thiamin diphosphate 2-oxidoreductase(decarboxylating, EC 1.2.4.2
   2-Oxoglutarate + TPP + H+ => CO2 + 3-Carboxy-1-hydroxypropyl-ThPP  (cytosol)
   Genes: FNEB6-bin-1_CDS_2141

10. 3-Carboxy-1-hydroxypropyl-ThPP:lipoamde, EC 1.2.4.2
   Lipoamide + 3-Carboxy-1-hydroxypropyl-ThPP <=> TPP + S-Succinyldihydrolipoamide  (cytosol)
   Genes: FNEB6-bin-1_CDS_2141

Subsystem: Citrate cycle (TCA cycle)